MetaCyc:thiamine diphosphate biosynthesis IV (eukaryotes) in Arabidopsis thaliana
Subsystem of Model Exported from COBRA Toolbox (emilpaulitz/PCM), a genome-scale metabolic model of Arabidopsis thaliana. It holds 4 reactions and 2 genes.

1. 2-methyl-4-amino-5-hydroxymethylpyrimidine-diphosphate:2-(2-carboxy-4-methylthiazol-5-yl)ethyl phosphate 2-methyl-4-aminopyrimidine-5-methenyltransferase (R10712), EC 2.5.1.3
   4-Amino-5-hydroxymethyl-2-methylpyrimidine diphosphate + 2-(2-Carboxy-4-methylthiazol-5-yl)ethyl phosphate ⇌ CO2, carbon dioxide + Diphosphate, Pyrophosphate + H+, proton + Thiamin monophosphate  (chloroplast)
   Genes: TH1

2. 2-methyl-4-amino-5-hydroxymethylpyrimidine-diphosphate:4-methyl-5-(2-phosphoethyl)-thiazole 2-methyl-4-aminopyridine-5-methenyltransferase (R03223), EC 2.5.1.3
   H+, proton + 4-Amino-5-hydroxymethyl-2-methylpyrimidine diphosphate + 4-Methyl-5-(2-phosphooxyethyl)thiazole → Diphosphate, Pyrophosphate + Thiamin monophosphate  (chloroplast)
   Genes: TH1
   Note: Imported from aragem model, gpr from Uniprot

3. thiamin monophosphate phosphohydrolase (R02135), EC 3.1.3.1, 3.1.3.100, 3.1.3.2
   H2O, water + Thiamin monophosphate → Orthophosphate + Thiamine  (chloroplast)
   Note: Imported from aragem model, gpr from Uniprot

4. ATP:thiamine diphosphotransferase (R00619), EC 2.7.6.2
   Adenosine 5-triphosphate + Thiamine → Adenosine 5-monophosphate + ThPP, Thiamine pyrophosphate + H+, proton  (chloroplast)
   Genes: GRMZM2G031461_T01.CDS
   Note: Evidence and GPR from Uniprot or BRENDA